Alanine, aspartate and glutamate metabolism in Parabacteroides merdae CL03T12C32
Subsystem of 999420.3 (emmamglass/ProbioticsAndWomensHealth), a genome-scale metabolic model of Parabacteroides merdae CL03T12C32. It holds 18 reactions and 36 genes.
The model file names no subsystems; reactions are grouped by the subsystem or pathway that their identifiers have in BiGG, VMH, KEGG or MetaCyc, so a group may be only a fragment of its pathway.
Gene identifiers with a prefix, such as cyp:PCC8801_0117, appear to be sequence matches in KEGG and can belong to other species.

reaction | equation | compartment | EC | gene rule | PMID
rxn33563_c: (S)-1-Pyrroline-5-Carboxylate:Nadp+ Oxidoreductase | 1-Pyrroline-5-carboxylate + 2 H2O + NADP ⇌ NADPH + L-Glutamate + H+ | cytosol | 1.5.1.12 | cyp:PCC8801_0117 or pdi:BDI_2252 | -
rxn27889_c: GOGAT | 2 L-Glutamate + NADP ⇌ 2-Oxoglutarate + L-Glutamine + NADPH + H+ | cytosol | 1.4.1.13 | pdi:BDI_0326 or parc:CI960_05125 or dps:DP0632 or pdi:BDI_3682 or bcel:BcellWH2_04250 | -
rxn27887_c: Glutamate Dehydrogenase 2 | H2O + NADP + L-Glutamate ⇌ NH3 + NADPH + 2-Oxoglutarate + H+ | cytosol | 1.4.1.3, 1.4.1.4 | pdi:BDI_0326 or parc:CI960_05125 or dps:DP0632 or pdi:BDI_3682 or mbj:KQ51_01037 or bcel:BcellWH2_04250 or pdi:BDI_3804 or pdi:BDI_3809 | -
rxn30355_c: 2-oxoglutarate-glutamate aminotransferase | 2-Oxoglutarate + L-Aspartate ⇌ L-Glutamate + Oxaloacetate | cytosol | 2.6.1.1 | acf:AciM339_0622 or pdi:BDI_3491 or pdi:BDI_2026 or cdrk:B9W14_05755 | -
rxn32901_c: 1-Pyrroline-5-Carboxylate Dehydrogenase | 2 H2O + NAD + 1-Pyrroline-5-carboxylate ⇌ NADH + L-Glutamate + H+ | cytosol | 1.5.1.12 | cyp:PCC8801_0117 or pdi:BDI_2252 | -
rxn19836_c: Glutamate-Ammonia Ligase | ATP + NH3 + L-Glutamate → ADP + Phosphate + L-Glutamine + H+ | cytosol | 6.3.1.2 | pdi:BDI_3771 or parc:CI960_05100 or pdi:BDI_3923 | -
rxn30680_c: GLUN | H2O + L-Glutamine → NH3 + L-Glutamate | cytosol | 3.5.1.2, 3.5.1.38, 6.3.5.4 | pdi:BDI_3425 or ctc:CTC_01706 or pdi:BDI_0580 or parc:CI960_06835 or haxi:HAALTHF_04080n or bfs:BF9343_0383 or fto:X557_09730 | -
rxn34786_c: GLUDC | L-Glutamate + H+ → GABA + CO2 | cytosol | 4.1.1.15 | pdi:BDI_0821 | -
rxn38046_c: AS | H2O + ATP + L-Aspartate + L-Glutamine → L-Asparagine + PPi + AMP + L-Glutamate + 2 H+ | cytosol | 6.3.5.4 | pdi:BDI_0324 | -
rxn30618_c: ASNN | H2O + L-Asparagine → NH3 + L-Aspartate | cytosol | 3.5.1.1, 3.5.1.38 | parc:CI960_05775 | -
rxn00279_c: L-Aspartate 4-Carboxy-Lyase (L-Alanine-Forming) | L-Aspartate + H+ → CO2 + L-Alanine | cytosol | 4.1.1.12 | parc:CI960_09080 | -
rxn00278_c: L-Alanine:NAD+ oxidoreductase (deaminating) | H2O + NAD + L-Alanine ⇌ NADH + NH3 + Pyruvate + H+ | cytosol | 1.4.1.1 | parc:CI960_20270 | -
rxn27717_c: ARGSS | ATP + L-Aspartate + Citrulline → L-Argininosuccinate + PPi + AMP + 2 H+ | cytosol | 6.3.4.5 | pdi:BDI_0069 or bbg:BGIGA_320 | -
rxn27716_c: 2-(Nomega-L-arginino)succinate arginine-lyase (fumarate-forming) | L-Argininosuccinate ⇌ L-Arginine + Fumarate | cytosol | 4.3.2.1 | pdi:BDI_3689 | -
rxn32053_c: L-ASPARTATE-OXIDASE-RXN | H2O + O2 + L-Aspartate → NH3 + H2O2 + Oxaloacetate | cytosol | 1.4.3.16, 1.4.3.2 | bsa:Bacsa_2424 | -
rxn24177_c: 2-Oxosuccinamate amidohydrolase | 2-Oxosuccinamate + H2O ⇌ NH3 + Oxaloacetate | cytosol | 3.5.1.-, 3.5.1.3 | pdi:BDI_2001 or cck:Ccar_10110 | -
rxn00340_c: L-Aspartate:ammonia ligase (AMP-forming) | ATP + NH3 + L-Aspartate → PPi + AMP + 2 H+ + L-Asparagine | cytosol | 6.3.1.1, 6.3.5.4 | pdi:BDI_3717 | -
rxn31885_c: 2-Oxoglutaramate amidohydrolase | 2-Oxoglutaramate + H2O ⇌ NH3 + 2-Oxoglutarate | cytosol | 3.5.1.-, 3.5.1.111, 3.5.1.3 | pdi:BDI_2001 or cck:Ccar_10110 | -